Organism: Homo sapiens
Category: Metabolic

Summary
A triglyceride (TG, triacylglycerol, TAG, or triacylglyceride) is an ester derived from glycerol and three fatty acids. Triglycerides are the main constituents of body fat in humans and other animals, as well as vegetable fat. They are also present in the blood to enable the bidirectional transference of adipose fat and blood glucose from the liver, and are a major component of human skin oils. (Wikipedia) De novo biosynthesis of triglycerides is also known as the phosphatidic acid pathway, and it is mainly associated with the liver and adipose tissue. All membrane-localized enzymes are coloured dark green in the image. First, dihydroxyacetone phosphate (or glycerone phosphate) from glycolysis is used by the cytosolic enzyme glycerol-3-phosphate dehydrogenase [NAD(+)] to synthesize sn-glycerol 3-phosphate. Second, the mitochondrial outer membrane enzyme glycerol-3-phosphate acyltransferase esterifies an acyl-group to the sn-1 position of sn-glycerol 3-phosphate to form 1-acyl-sn-glycerol 3-phosphate (lysophosphatidic acid or LPA). The next three steps are localized to the endoplasmic reticulum membrane. The enzyme 1-acyl-sn-glycerol-3-phosphate acyltransferase converts LPA into phosphatidic acid (1,2-diacyl-sn-glycerol 3-phosphate) by esterifying an acyl-group to the sn-2 position of the glycerol backbone. Next, magnesium-dependent phosphatidate phosphatase catalyzes the conversion of phosphatidic acid into diacylglycerol. Last, the enzyme diacylglycerol O-acyltransferase synthesizes triacylglycerol from diacylglycerol and a fatty acyl-CoA.

Reactions and transport
1. NADH + Dihydroxyacetone phosphate + Hydrogen Ion => NAD + Glycerol 3-phosphate; catalyst: Glycerol-3-phosphate dehydrogenase [NAD(+)], cytoplasmic (GPD1)
2. Docosanoyl-CoA + Glycerol 3-phosphate => Coenzyme A + LPA(22:0/0:0); catalyst: Glycerol-3-phosphate acyltransferase 1, mitochondrial (GPAM)
3. Anteisoheneicosanoyl-CoA + LPA(22:0/0:0) => Coenzyme A + PA(22:0/a-21:0); catalyst: 1-acyl-sn-glycerol-3-phosphate acyltransferase alpha (AGPAT1)
4. Water + PA(22:0/a-21:0) => DG(22:0/a-21:0/0:0) + Phosphate; catalyst: Phosphatidate phosphatase LPIN1 (LPIN1)
5. DG(22:0/a-21:0/0:0) + Isononadecanoyl-CoA => Coenzyme A + TG(22:0/a-21:0/i-19:0); catalyst: Diacylglycerol O-acyltransferase 1 (DGAT1)

Linked pathways
Glycolysis via Dihydroxyacetone phosphate

Proteins
Glycerol-3-phosphate acyltransferase 1, mitochondrial (GPAM, Q9HCL2); Glycerol-3-phosphate dehydrogenase [NAD(+)], cytoplasmic (GPD1, P21695); 1-acyl-sn-glycerol-3-phosphate acyltransferase alpha (AGPAT1, Q99943); Diacylglycerol O-acyltransferase 1 (DGAT1, O75907); Phosphatidate phosphatase LPIN1 (LPIN1, Q14693)

Metabolites
Anteisoheneicosanoyl-CoA; Coenzyme A; DG(22:0/a-21:0/0:0); Dihydroxyacetone phosphate; Docosanoyl-CoA; Glycerol 3-phosphate; Hydrogen Ion; Isononadecanoyl-CoA; LPA(22:0/0:0); NAD; NADH; PA(22:0/a-21:0); Phosphate; TG(22:0/a-21:0/i-19:0); Water

References
PMID 18238778, PMID 21873652, PMID 16214399, PMID 8944226, PMID 24549054, PMID 7772607, PMID 14702039, PMID 17974005

Pathway: De Novo Triacylglycerol Biosynthesis TG(22:0/a-21:0/i-19:0) (SMP0036445, PW037347)